lane821s003044_shovill (franciscozorrilla/soil_auxo): Histidine metabolism
Organism: an organism or community that the file does not name
15 reactions and 17 genes.
The model file names no subsystems; reactions are grouped by the subsystem or pathway that their identifiers have in BiGG, VMH, KEGG or MetaCyc, so a group may be only a fragment of its pathway.

1. ASLP
   L-Aspartate + CO2 + Ammonium ⇌ N-Carbamoyl-L-aspartate + H2O + 2 H+  (cytosol)

2. Phosphoribosylpyrophosphate synthetase, EC 2.7.6.1
   ATP + Alpha-D-Ribose 5-phosphate ⇌ AMP + H+ + 5-Phospho-alpha-D-ribose 1-diphosphate  (cytosol)
   Genes: contig00029_33

3. ATP phosphoribosyltransferase, EC 2.4.2.17
   ATP + 5-Phospho-alpha-D-ribose 1-diphosphate → Diphosphate + 1-(5-Phosphoribosyl)-ATP  (cytosol)
   Genes: contig00022_46

4. Phosphoribosyl-ATP pyrophosphatase, EC 3.6.1.31
   H2O + 1-(5-Phosphoribosyl)-ATP → H+ + Diphosphate + 1-(5-Phosphoribosyl)-AMP  (cytosol)
   Genes: contig00001_453 or contig00025_12 or contig00026_12

5. Phosphoribosyl-AMP cyclohydrolase, EC 3.5.4.19
   H2O + 1-(5-Phosphoribosyl)-AMP → 1-(5-Phosphoribosyl)-5-[(5-phosphoribosylamino)methylideneamino]imidazole-4-carboxamide  (cytosol)
   Genes: contig00001_453 or contig00025_12 or contig00026_12

6. 1-(5-phosphoribosyl)-5-[(5-phosphoribosylamino)methylideneamino)imidazole-4-carboxamide isomerase, EC 5.3.1.16
   1-(5-Phosphoribosyl)-5-[(5-phosphoribosylamino)methylideneamino]imidazole-4-carboxamide ⇌ 5-[(5-phospho-1-deoxyribulos-1-ylamino)methylideneamino]-1-(5-phosphoribosyl)imidazole-4-carboxamide  (cytosol)
   Genes: contig00025_14

7. Imidazole-glycerol-3-phosphate synthase, EC 2.4.2.-, 4.1.3.-
   L-Glutamine + 5-[(5-phospho-1-deoxyribulos-1-ylamino)methylideneamino]-1-(5-phosphoribosyl)imidazole-4-carboxamide → 5-Amino-1-(5-Phospho-D-ribosyl)imidazole-4-carboxamide + D-erythro-1-(Imidazol-4-yl)glycerol 3-phosphate + L-Glutamate + H+  (cytosol)
   Genes: contig00025_15 or (contig00025_13 and contig00025_15)

8. Imidazoleglycerol-phosphate dehydratase, EC 4.2.1.19
   D-erythro-1-(Imidazol-4-yl)glycerol 3-phosphate → H2O + 3-(Imidazol-4-yl)-2-oxopropyl phosphate  (cytosol)
   Genes: contig00025_17

9. Histidinol-phosphate transaminase, EC 2.6.1.9
   L-Glutamate + 3-(Imidazol-4-yl)-2-oxopropyl phosphate → 2-Oxoglutarate + L-Histidinol phosphate  (cytosol)
   Genes: contig00041_29

10. Histidinol-phosphatase, EC 3.1.3.15
   H2O + L-Histidinol phosphate → L-Histidinol + Phosphate  (cytosol)
   Genes: contig00003_259

11. Histidinol dehydrogenase, EC 1.1.1.23
   H2O + L-Histidinol + 2 Nicotinamide adenine dinucleotide → 3 H+ + L-Histidine + 2 Nicotinamide adenine dinucleotide - reduced  (cytosol)
   Genes: contig00009_56 or contig00013_105 or contig00061_15

12. Histidase r, EC 4.3.1.3
   L-Histidine → Ammonium + Urocanate  (cytosol)
   Genes: contig00006_140 or contig00012_43

13. Urocanase, EC 4.2.1.49
   H2O + Urocanate → 4-Imidazolone-5-propanoate  (cytosol)
   Genes: contig00012_41

14. 4 Imidazolone 5 propanoate propionase
   4-Imidazolone-5-propanoate + H2O → N-Formimino-L-glutamate  (cytosol)

15. N Formimino L glutamate formiminohydrolase
   H2O + N-Formimino-L-glutamate → Formamide + L-Glutamate  (cytosol)

Genes: contig00022_46, contig00006_140, contig00012_43, contig00009_56, contig00013_105, contig00061_15, contig00003_259, contig00041_29, contig00025_15, contig00025_13, contig00025_17, contig00001_453, contig00025_12, contig00026_12, contig00025_14, contig00029_33, contig00012_41